One subsystem of MegaModel for ASV00410;seqs=51580;samples=142 from 2 members (ModelSEED/MicrobiomeNotebooks), a genome-scale metabolic model of an organism or community that the file does not name: 75 reactions and 87 genes.
The model file names no subsystems; reactions are grouped by the subsystem or pathway that their identifiers have in BiGG, VMH, KEGG or MetaCyc, so a group may be only a fragment of its pathway.

1. N-Acetyl-D-glucosamine transport via PEP:Pyr PTS, EC 2.7.1.69
   N-acetyl-D-glucosamine [extracellular space] + Phosphoenolpyruvate [cytosol] -> N-acetyl-D-glucosamine 6-phosphate(2-) [cytosol] + Pyruvate [cytosol]
   Genes: g.24438.CDS.861 and g.24438.CDS.171 and g.24438.CDS.211 and g.24438.CDS.211

2. arbutin transport via PEP:Pyr PTS
   Arbutin [extracellular space] + Phosphoenolpyruvate [cytosol] -> Arbutin 6-phosphate [cytosol] + Pyruvate [cytosol]
   Genes: unknown gene and g.24438.CDS.861 and g.24438.CDS.171 and unknown genes

3. L-arabinose transport via ABC system, EC 3.6.3.17
   L-arabinose [extracellular space] + ATP [cytosol] + H2O [cytosol] -> ADP [cytosol] + L-arabinose [cytosol] + H+ [cytosol] + phosphate [cytosol]
   Genes: g.24438.CDS.1022

4. L-arabinose transport via proton symport
   L-arabinose [extracellular space] + H+ [extracellular space] <-> L-arabinose [cytosol] + H+ [cytosol]
   Genes: g.28337.CDS.1798

5. arsenobetaine transport in via ABC system
   Arsenobetaine [extracellular space] + ATP [cytosol] + H2O [cytosol] -> Arsenobetaine [cytosol] + ADP [cytosol] + H+ [cytosol] + phosphate [cytosol]
   Genes: g.24438.CDS.156 and g.24438.CDS.156 and g.24438.CDS.269

6. L-asparagine reversible transport via proton symport
   L-asparagine [extracellular space] + H+ [extracellular space] <-> L-asparagine [cytosol] + H+ [cytosol]

7. cadmium transport out via ABC system, EC 3.6.3.3, 3.6.3.46
   Cadmium [cytosol] + ATP [cytosol] + H2O [cytosol] -> Cadmium [extracellular space] + ADP [cytosol] + H+ [cytosol] + phosphate [cytosol]
   Genes: g.24438.CDS.1943 or g.24438.CDS.1857

8. cobalt transport in/out via permease (no H+)
   Co2+ [cytosol] <-> Co2+ [extracellular space]

9. cytosine transport in via proton symport
   cytosine [extracellular space] + H+ [extracellular space] -> cytosine [cytosol] + H+ [cytosol]
   Genes: g.24438.CDS.730

10. Crotono-betaine ABC transport
   crotonobetaine [extracellular space] + ATP [cytosol] + H2O [cytosol] -> crotonobetaine [cytosol] + ADP [cytosol] + H+ [cytosol] + phosphate [cytosol]
   Genes: g.24438.CDS.269 and g.24438.CDS.156 and g.24438.CDS.156

11. diacetyl transport out via proton antiport
   Diacetyl [cytosol] + H+ [extracellular space] -> Diacetyl [extracellular space] + H+ [cytosol]

12. D-Alanine Transport via Proton Symport
   D-alanine [extracellular space] + H+ [extracellular space] <-> D-alanine [cytosol] + H+ [cytosol]
   Genes: g.24438.CDS.1039 or g.24438.CDS.1060 or g.24438.CDS.1628 or g.24438.CDS.924 or ((g.24438.CDS.1039 or g.24438.CDS.924 or g.24438.CDS.1628 or g.24438.CDS.1060) and unknown gene)

13. iron (II) transport via ABC system
   ATP [cytosol] + Fe2+ [extracellular space] + H2O [cytosol] -> ADP [cytosol] + Fe2+ [cytosol] + H+ [cytosol] + phosphate [cytosol]

14. iron (III) transport via ABC system, EC 3.6.3.30
   ATP [cytosol] + Fe3+ [extracellular space] + H2O [cytosol] -> Fe3+ [cytosol] + ADP [cytosol] + H+ [cytosol] + phosphate [cytosol]

15. Folate Transport via Proton Symport
   Folate [extracellular space] + H+ [extracellular space] <-> Folate [cytosol] + H+ [cytosol]

16. D-fructose transport via PEP:Pyr PTS
   D-Fructose [extracellular space] + Phosphoenolpyruvate [cytosol] -> D-Fructose 1-phosphate [cytosol] + Pyruvate [cytosol]
   Genes: g.24438.CDS.861 and g.24438.CDS.582 and g.24438.CDS.582 and g.24438.CDS.171 and g.24438.CDS.582

17. Galactitol transport via PEP:Pyr PTS
   galactitol [extracellular space] + Phosphoenolpyruvate [cytosol] -> Galactitol 1-phosphate [cytosol] + Pyruvate [cytosol]
   Genes: unknown genes and g.24438.CDS.171 and unknown gene and g.24438.CDS.861

18. D-galactose transport via ABC system, EC 3.6.3.17
   ATP [cytosol] + D-Galactose [extracellular space] + H2O [cytosol] -> ADP [cytosol] + D-Galactose [cytosol] + H+ [cytosol] + phosphate [cytosol]

19. D-glucosamine transport via PEP:Pyr PTS
   D-Glucosamine [extracellular space] + Phosphoenolpyruvate [cytosol] -> D-Glucosamine 6-phosphate [cytosol] + Pyruvate [cytosol]
   Genes: g.24438.CDS.861 and g.24438.CDS.171

20. gbbtn[c] ABC transport
   ATP [cytosol] + gamma-butyrobetaine [extracellular space] + H2O [cytosol] -> gamma-butyrobetaine [cytosol] + ADP [cytosol] + H+ [cytosol] + phosphate [cytosol]
   Genes: g.24438.CDS.269 and g.24438.CDS.156 and g.24438.CDS.156

21. D-gluconate transport via proton symport, reversible
   D-gluconate [extracellular space] + H+ [extracellular space] <-> D-gluconate [cytosol] + H+ [cytosol]
   Genes: g.24438.CDS.1423 or g.24438.CDS.1051

22. D-glucose transport via ABC system, EC 3.6.3.17
   ATP [cytosol] + D-glucose [extracellular space] + H2O [cytosol] -> ADP [cytosol] + D-glucose [cytosol] + H+ [cytosol] + phosphate [cytosol]
   Genes: g.24438.CDS.1022

23. D-glucose transport via PEP:Pyr PTS
   D-glucose [extracellular space] + Phosphoenolpyruvate [cytosol] -> D-Glucose 6-phosphate [cytosol] + Pyruvate [cytosol]
   Genes: g.24438.CDS.861 and unknown gene and g.24438.CDS.171 and unknown genes

24. L-glutamate transport via proton symport, reversible
   L-glutamate [extracellular space] + H+ [extracellular space] <-> L-glutamate [cytosol] + H+ [cytosol]
   Genes: g.24438.CDS.1007

25. Glycine betaine transport via ABC system
   ATP [cytosol] + glycine betaine [extracellular space] + H2O [cytosol] -> glycine betaine [cytosol] + ADP [cytosol] + H+ [cytosol] + phosphate [cytosol]
   Genes: (g.24438.CDS.156 and g.24438.CDS.156 and g.24438.CDS.269) or g.24438.CDS.810 or g.24438.CDS.706 or g.24438.CDS.269

26. sn-Glycerol 3-phosphate transport via ABC system, EC 3.6.3.20
   ATP [cytosol] + Glycerol 3-phosphate [extracellular space] + H2O [cytosol] -> ADP [cytosol] + Glycerol 3-phosphate [cytosol] + H+ [cytosol] + phosphate [cytosol]
   Genes: g.24438.CDS.1682

27. Gly-Cys ABC transporter
   ATP [cytosol] + Gly-Cys [extracellular space] + H2O [cytosol] -> ADP [cytosol] + Gly-Cys [cytosol] + H+ [cytosol] + phosphate [cytosol]
   Genes: g.24438.CDS.106 or g.24438.CDS.1286 or g.24438.CDS.1715 or g.24438.CDS.1659 or g.24438.CDS.1584 or g.24438.CDS.875 or g.24438.CDS.1153 or g.24438.CDS.1333 or g.24438.CDS.541 or g.24438.CDS.859 or g.24438.CDS.1694 or g.24438.CDS.1367 or g.24438.CDS.1496 or g.24438.CDS.1212 or g.24438.CDS.165 or g.24438.CDS.1838

28. Glycyl-L-tyrosine transport via ABC system
   ATP [cytosol] + Glycyl-L-tyrosine [extracellular space] + H2O [cytosol] -> ADP [cytosol] + Glycyl-L-tyrosine [cytosol] + H+ [cytosol] + phosphate [cytosol]
   Genes: g.24438.CDS.1286 or g.24438.CDS.1715 or g.24438.CDS.106 or g.24438.CDS.875 or g.24438.CDS.1584 or g.24438.CDS.1659 or g.24438.CDS.1153 or g.24438.CDS.541 or g.24438.CDS.1333 or g.24438.CDS.1212 or g.24438.CDS.1838 or g.24438.CDS.165 or g.24438.CDS.859 or g.24438.CDS.1367 or g.24438.CDS.1496 or g.24438.CDS.1694

29. Heme transport via ABC system, EC 3.6.3.41
   ATP [cytosol] + H2O [cytosol] + Protoheme [extracellular space] -> ADP [cytosol] + H+ [cytosol] + Protoheme [cytosol] + phosphate [cytosol]

30. L-isoleucine reversible transport via proton symport
   H+ [extracellular space] + L-isoleucine [extracellular space] <-> H+ [cytosol] + L-isoleucine [cytosol]

31. L-leucine reversible transport via proton symport
   H+ [extracellular space] + L-leucine [extracellular space] <-> H+ [cytosol] + L-leucine [cytosol]

32. maltohexaose transport via ABC system
   ATP [cytosol] + H2O [cytosol] + Maltohexaose [extracellular space] -> Maltohexaose [cytosol] + ADP [cytosol] + H+ [cytosol] + phosphate [cytosol]
   Genes: g.24438.CDS.1022

33. Maltotriose transport via ABC system, EC 3.6.3
   ATP [cytosol] + H2O [cytosol] + maltotriose [extracellular space] -> maltotriose [cytosol] + ADP [cytosol] + H+ [cytosol] + phosphate [cytosol]
   Genes: unknown gene and g.24438.CDS.1022 and unknown genes

34. maltose transport via ABC system, EC 3.6.3.19
   ATP [cytosol] + H2O [cytosol] + Maltose [extracellular space] -> Maltose [cytosol] + ADP [cytosol] + H+ [cytosol] + phosphate [cytosol]
   Genes: g.24438.CDS.1022 or g.24438.CDS.1022

35. maltose transport via PEP:Pyr PTS
   Maltose [extracellular space] + Phosphoenolpyruvate [cytosol] -> Maltose 6-phosphate [cytosol] + Pyruvate [cytosol]
   Genes: unknown genes and g.24438.CDS.861 and g.24438.CDS.171

36. D-mannose transport via PEP:Pyr PTS
   D-Mannose [extracellular space] + Phosphoenolpyruvate [cytosol] -> D-Mannose 6-phosphate [cytosol] + Pyruvate [cytosol]
   Genes: g.24438.CDS.1898 or (g.24438.CDS.861 and g.24438.CDS.1742 and g.24438.CDS.171 and g.24438.CDS.1148 and g.24438.CDS.1148)

37. D-methionine transport via ABC system
   ATP [cytosol] + H2O [cytosol] + D-Methionine [extracellular space] -> D-Methionine [cytosol] + ADP [cytosol] + H+ [cytosol] + phosphate [cytosol]
   Genes: (g.24438.CDS.271 or g.24438.CDS.634 or g.24438.CDS.66 or g.24438.CDS.164 or g.24438.CDS.1889) and g.24438.CDS.96 and unknown gene

38. L-methionine S-oxide transport via ABC system
   ATP [cytosol] + H2O [cytosol] + L-Methionine Sulfoxide [extracellular space] -> L-Methionine Sulfoxide [cytosol] + ADP [cytosol] + H+ [cytosol] + phosphate [cytosol]
   Genes: g.24438.CDS.96 and (g.24438.CDS.66 or g.24438.CDS.164 or g.24438.CDS.1889 or g.24438.CDS.271 or g.24438.CDS.634) and unknown gene

39. L-methionine R-oxide transport via ABC system
   L-methionine-R-sulfoxide [extracellular space] + ATP [cytosol] + H2O [cytosol] -> L-methionine-R-sulfoxide [cytosol] + ADP [cytosol] + H+ [cytosol] + phosphate [cytosol]
   Genes: g.24438.CDS.96 and (g.24438.CDS.164 or g.24438.CDS.1889 or g.24438.CDS.66 or g.24438.CDS.634 or g.24438.CDS.271) and unknown gene

40. L-methionine transport via ABC system
   ATP [cytosol] + H2O [cytosol] + L-methionine [extracellular space] -> ADP [cytosol] + H+ [cytosol] + L-methionine [cytosol] + phosphate [cytosol]
   Genes: 1127131.3.1349_25.peg or 1127131.3.161_25.peg or 1127131.3.1795_26.peg or 1127131.3.291_25.peg or 1127131.3.301_25.peg or 1127131.3.302_23.peg or 1127131.3.303_24.peg or 1127131.3.580_23.peg or 1127131.3.980_25.peg

41. mannitol transport via PEP:Pyr PTS
   D-Mannitol [extracellular space] + Phosphoenolpyruvate [cytosol] -> D-Mannitol 1-phosphate [cytosol] + Pyruvate [cytosol]
   Genes: unknown gene and g.24438.CDS.171 and unknown gene and g.24438.CDS.861 and unknown gene

42. manganese transport via ABC system, EC 3.6.3.35
   ATP [cytosol] + H2O [cytosol] + Mn2+ [extracellular space] -> Mn2+ [cytosol] + ADP [cytosol] + H+ [cytosol] + phosphate [cytosol]
   Genes: (g.24438.CDS.1772 or g.24438.CDS.801) and g.24438.CDS.545 and unknown gene and (g.24438.CDS.1542 or g.24438.CDS.674)

43. manganese transport in via proton symport
   H+ [extracellular space] + Mn2+ [extracellular space] -> H+ [cytosol] + Mn2+ [cytosol]
   Genes: g.24438.CDS.1219 or g.24438.CDS.778 or g.24438.CDS.965 or g.24438.CDS.1566

44. L-phenylalanine reversible transport via proton symport
   H+ [extracellular space] + L-phenylalanine [extracellular space] <-> H+ [cytosol] + L-phenylalanine [cytosol]

45. phosphate transport via ABC system, EC 3.6.3.27
   ATP [cytosol] + H2O [cytosol] + phosphate [extracellular space] -> ADP [cytosol] + H+ [cytosol] + 2 phosphate [cytosol]
   Genes: g.24438.CDS.1880 and (g.24438.CDS.1236 or g.24438.CDS.1173) and (g.24438.CDS.1766 or g.24438.CDS.1875) and g.24438.CDS.1059

46. L-proline transport via ABC system
   ATP [cytosol] + H2O [cytosol] + L-proline [extracellular space] -> ADP [cytosol] + H+ [cytosol] + phosphate [cytosol] + L-proline [cytosol]
   Genes: g.24438.CDS.810 or g.24438.CDS.706

47. Putrescine-ABC transport, EC 3.6.3.31
   ATP [cytosol] + H2O [cytosol] + Putrescine [extracellular space] -> ADP [cytosol] + H+ [cytosol] + phosphate [cytosol] + Putrescine [cytosol]
   Genes: unknown gene and g.24438.CDS.219 and g.24438.CDS.998 and g.24438.CDS.635 and g.24438.CDS.835 and unknown genes

48. D-ribose transport via ABC system, EC 3.6.3.17
   ATP [cytosol] + H2O [cytosol] + D-ribose [extracellular space] -> ADP [cytosol] + H+ [cytosol] + phosphate [cytosol] + D-ribose [cytosol]
   Genes: unknown genes and g.24438.CDS.259 and unknown gene

49. salicin transport via PEP:Pyr PTS
   Phosphoenolpyruvate [cytosol] + Salicin [extracellular space] -> Pyruvate [cytosol] + Salicin 6-phosphate [cytosol]
   Genes: g.24438.CDS.861 and unknown gene and g.24438.CDS.171 and unknown genes

50. L-serine reversible transport via proton symport
   H+ [extracellular space] + L-serine [extracellular space] <-> H+ [cytosol] + L-serine [cytosol]
   Genes: g.24438.CDS.1039 or g.24438.CDS.1628 or g.24438.CDS.924 or g.24438.CDS.1060

51. sulfate transport in via proton symport
   H+ [extracellular space] + sulfate [extracellular space] <-> sulfate [cytosol] + H+ [cytosol]

52. spermidine transport via ABC system, EC 3.6.3.31
   ATP [cytosol] + H2O [cytosol] + Spermidine [extracellular space] -> ADP [cytosol] + H+ [cytosol] + phosphate [cytosol] + Spermidine [cytosol]
   Genes: unknown gene and g.24438.CDS.998 and g.24438.CDS.219 and g.24438.CDS.635 and g.24438.CDS.835 and unknown genes

53. sucrose transport via PEP:Pyr PTS, EC 2.7.1.69
   Phosphoenolpyruvate [cytosol] + Sucrose [extracellular space] -> Pyruvate [cytosol] + Sucrose 6-phosphate [cytosol]
   Genes: g.24438.CDS.861 and g.24438.CDS.1046 and g.24438.CDS.1046 and g.24438.CDS.171

54. L-threonine reversible transport via proton symport
   H+ [extracellular space] + L-threonine [extracellular space] <-> H+ [cytosol] + L-threonine [cytosol]

55. trehalose transport via PEP:Pyr PTS, EC 2.7.1.69
   Phosphoenolpyruvate [cytosol] + Trehalose [extracellular space] -> alpha,alpha-Trehalose 6-phosphate [cytosol] + Pyruvate [cytosol]
   Genes: g.24438.CDS.861 and unknown genes and g.24438.CDS.171

56. L-tryptophan reversible transport via proton symport
   H+ [extracellular space] + L-tryptophan [extracellular space] <-> L-tryptophan [cytosol] + H+ [cytosol]

57. L-tyrosine reversible transport via proton symport
   H+ [extracellular space] + L-tyrosine [extracellular space] <-> H+ [cytosol] + L-tyrosine [cytosol]

58. uracil transport in via proton symport
   H+ [extracellular space] + uracil [extracellular space] -> H+ [cytosol] + uracil [cytosol]
   Genes: g.24438.CDS.730 or g.24438.CDS.47

59. L-valine reversible transport via proton symport
   H+ [extracellular space] + L-valine [extracellular space] <-> L-valine [cytosol] + H+ [cytosol]

60. xanthine transport in via proton symport
   H+ [extracellular space] + Xanthine [extracellular space] -> Xanthine [cytosol] + H+ [cytosol]
   Genes: 1127131.3.936.peg

61. D-xylose transport via ABC system
   ATP [cytosol] + H2O [cytosol] + aldehydo-D-xylose [extracellular space] -> ADP [cytosol] + H+ [cytosol] + phosphate [cytosol] + aldehydo-D-xylose [cytosol]

62. fumarate reversible transport via symport
   Fumarate [extracellular space] + H+ [extracellular space] <-> Fumarate [cytosol] + H+ [cytosol]
   Genes: g.28337.CDS.0

63. hexanesulfonate transport via ABC system
   ATP [cytosol] + H2O [cytosol] + hexanesulfonate [extracellular space] -> hexanesulfonate [cytosol] + ADP [cytosol] + H+ [cytosol] + phosphate [cytosol]
   Genes: g.28337.CDS.566 and g.28337.CDS.666 and g.28337.CDS.793

64. L-cysteate transport via ABC system
   L-cysteate(1-) [extracellular space] + ATP [cytosol] + H2O [cytosol] -> L-cysteate(1-) [cytosol] + ADP [cytosol] + H+ [cytosol] + phosphate [cytosol]
   Genes: g.28337.CDS.793 and g.28337.CDS.666 and g.28337.CDS.566

65. mannose transport via ABC transporter
   ATP [cytosol] + H2O [cytosol] + D-Mannose [extracellular space] -> ADP [cytosol] + H+ [cytosol] + D-Mannose [cytosol] + phosphate [cytosol]

66. MOPS transport via ABC system
   ATP [cytosol] + H2O [cytosol] + 3-(n-Morpholino)Propanesulfonic Acid [extracellular space] -> 3-(n-Morpholino)Propanesulfonic Acid [cytosol] + ADP [cytosol] + H+ [cytosol] + phosphate [cytosol]
   Genes: g.28337.CDS.566 and g.28337.CDS.666 and g.28337.CDS.793

67. methanesulfonate transport via ABC system (periplasm)
   ATP [cytosol] + H2O [cytosol] + methanesulfonate [extracellular space] -> methanesulfonate [cytosol] + ADP [cytosol] + H+ [cytosol] + phosphate [cytosol]
   Genes: g.28337.CDS.793 and g.28337.CDS.566 and g.28337.CDS.666

68. Octadecanoate transport via proton symport
   H+ [extracellular space] + octadecanoate (n-C18:0) [extracellular space] -> H+ [cytosol] + octadecanoate (n-C18:0) [cytosol]

69. taurine transport via ABC system, EC 3.6.3.36
   ATP [cytosol] + H2O [cytosol] + Taurine [extracellular space] -> Taurine [cytosol] + ADP [cytosol] + H+ [cytosol] + phosphate [cytosol]
   Genes: g.28337.CDS.566 and g.28337.CDS.666 and g.28337.CDS.793

70. Copper transport via ABC system, EC 3.6.3.4
   Cu2+ [extracellular space] + ATP [cytosol] + H2O [cytosol] -> Cu2+ [cytosol] + ADP [cytosol] + H+ [cytosol] + phosphate [cytosol]
   Genes: g.24438.CDS.1943 or g.24438.CDS.1857

71. Copper export via ATPase, EC 3.6.3, 3.6.3.4
   ATP [cytosol] + Cu2+ [cytosol] + H2O [cytosol] -> ADP [cytosol] + Cu2+ [extracellular space] + H+ [cytosol] + phosphate [cytosol]
   Genes: g.24438.CDS.1943 or g.24438.CDS.1857

72. magnesium transport via ABC system, EC 3.6.3.2
   ATP [cytosol] + H2O [cytosol] + magnesium [extracellular space] -> magnesium [cytosol] + ADP [cytosol] + H+ [cytosol] + phosphate [cytosol]

73. magnesium transport in/out via permease (no H+)
   magnesium [cytosol] <-> magnesium [extracellular space]
   Genes: g.24438.CDS.580

74. Zinc transport out via antiport
   Zinc [cytosol] + H+ [extracellular space] + potassium [extracellular space] <-> H+ [cytosol] + potassium [cytosol] + Zinc [extracellular space]
   Genes: g.24438.CDS.1052

75. zinc transport via ABC system, EC 3.6.3.5
   ATP [cytosol] + H2O [cytosol] + Zinc [extracellular space] -> ADP [cytosol] + H+ [cytosol] + phosphate [cytosol] + Zinc [cytosol]
   Genes: g.24438.CDS.990 and g.24438.CDS.660 and g.24438.CDS.955

Subsystem: Transport